One subsystem of Generated by homology with MetaCyc database (JunGeng/Microbiota-D3), a genome-scale metabolic model of Coprobacillus cateniformis: 3 reactions and 2 genes.

1. 2'-deoxycytidine deaminase, EC 3.5.4.5
   2'-deoxycytidine + H+ + H2O -> ammonium + 2'-deoxyuridine  (system)
   Genes: WP_117769087.1

2. uracil phosphorylase;2'-deoxyuridine phosphorylase, EC 2.4.2.3, 2.4.2.2
   2'-deoxyuridine + phosphate <-> 2-deoxy-alpha-D-ribose 1-phosphate + uracil  (system)
   Genes: HMPREF0273_RS0104955

3. thymidine phosphorylase, EC 2.4.2.2, 2.4.2.4
   phosphate + thymidine <-> 2-deoxy-alpha-D-ribose 1-phosphate + thymine  (system)
   Genes: HMPREF0273_RS0104955

Subsystem: pyrimidine deoxyribonucleosides degradation